De Novo Triacylglycerol Biosynthesis TG(18:1(11Z)/22:5(7Z,10Z,13Z,16Z,19Z)/24:0) (SMP0066365, PW067375)

Organism: Mus musculus
Category: Metabolite Pathway / Metabolic

Description:
A triglyceride (TG, triacylglycerol, TAG, or triacylglyceride) is an ester derived from glycerol and three fatty acids. Triglycerides are the main constituents of body fat in humans and other animals, as well as vegetable fat. They are also present in the blood to enable the bidirectional transference of adipose fat and blood glucose from the liver, and are a major component of human skin oils (Wikipedia). De novo biosynthesis of triglycerides is also known as the phosphatidic acid pathway, and it is mainly associated with the liver and adipose tissue. All membrane-localized enzymes are coloured dark green in the image. First, dihydroxyacetone phosphate (or glycerone phosphate) from glycolysis is used by the cytosolic enzyme glycerol-3-phosphate dehydrogenase [NAD(+)] to synthesize sn-glycerol 3-phosphate. Second, the mitochondrial outer membrane enzyme glycerol-3-phosphate acyltransferase esterifies an acyl-group to the sn-1 position of sn-glycerol 3-phosphate to form 1-acyl-sn-glycerol 3-phosphate (lysophosphatidic acid or LPA). The next three steps are localized to the endoplasmic reticulum membrane. The enzyme 1-acyl-sn-glycerol-3-phosphate acyltransferase converts LPA into phosphatidic acid (1,2-diacyl-sn-glycerol 3-phosphate) by esterifying an acyl-group to the sn-2 position of the glycerol backbone. Next, magnesium-dependent phosphatidate phosphatase catalyzes the conversion of phosphatidic acid into diacylglycerol. Last, the enzyme diacylglycerol O-acyltransferase synthesizes triacylglycerol from diacylglycerol and a fatty acyl-CoA.

Steps:
1. NADH + Dihydroxyacetone phosphate + Hydrogen Ion => NAD + Glycerol 3-phosphate; catalysed by Glycerol-3-phosphate dehydrogenase [NAD(+)], cytoplasmic (Gpd1)
2. Glycerol 3-phosphate + cis-Vaccenoyl-CoA => Coenzyme A + LPA(18:1(11Z)/0:0); catalysed by Glycerol-3-phosphate acyltransferase 1, mitochondrial (Gpam)
3. Transport: LPA(18:1(11Z)/0:0) [Mitochondrial Outer Membrane] => LPA(18:1(11Z)/0:0) [Endoplasmic Reticulum Membrane]
4. Clupanodonoyl-CoA + LPA(18:1(11Z)/0:0) => Coenzyme A + PA(18:1(11Z)/22:5(7Z,10Z,13Z,16Z,19Z)); catalysed by 1-acyl-sn-glycerol-3-phosphate acyltransferase beta (Agpat2)
5. Water + PA(18:1(11Z)/22:5(7Z,10Z,13Z,16Z,19Z)) => DG(18:1(11Z)/22:5(7Z,10Z,13Z,16Z,19Z)/0:0) + Phosphate; catalysed by Phosphatidate phosphatase LPIN1 (Lpin1)
6. Tetracosanoyl-CoA + DG(18:1(11Z)/22:5(7Z,10Z,13Z,16Z,19Z)/0:0) => Coenzyme A + TG(18:1(11Z)/22:5(7Z,10Z,13Z,16Z,19Z)/24:0); catalysed by Diacylglycerol O-acyltransferase 1 (Dgat1)

Linked pathways:
Glycolysis via Dihydroxyacetone phosphate

Proteins:
Diacylglycerol O-acyltransferase 1 (Dgat1, Q9Z2A7); Glycerol-3-phosphate acyltransferase 1, mitochondrial (Gpam, Q61586); Phosphatidate phosphatase LPIN1 (Lpin1, Q91ZP3); 1-acyl-sn-glycerol-3-phosphate acyltransferase beta (Agpat2, Q8K3K7); Glycerol-3-phosphate dehydrogenase [NAD(+)], cytoplasmic (Gpd1, P13707)

Metabolites:
Clupanodonoyl-CoA; Coenzyme A; DG(18:1(11Z)/22:5(7Z,10Z,13Z,16Z,19Z)/0:0); Dihydroxyacetone phosphate; Glycerol 3-phosphate; Hydrogen Ion; LPA(18:1(11Z)/0:0); NAD; NADH; PA(18:1(11Z)/22:5(7Z,10Z,13Z,16Z,19Z)); Phosphate; TG(18:1(11Z)/22:5(7Z,10Z,13Z,16Z,19Z)/24:0); Tetracosanoyl-CoA; Water; cis-Vaccenoyl-CoA

References:
PMID 8944226, PMID 3027100, PMID 3755721, PMID 3015943, PMID 11792863, PMID 11138012, PMID 16141072